1196162.3 (emmamglass/PATHGENN): Ubiquinone and other terpenoid-quinone biosynthesis
Organism: Listeria monocytogenes serotype 4b str. 10-0809
21 reactions and 26 genes.
The model file names no subsystems; reactions are grouped by the subsystem or pathway that their identifiers have in BiGG, VMH, KEGG or MetaCyc, so a group may be only a fragment of its pathway.
Gene identifiers with a prefix, such as srd:SD10_01250, appear to be sequence matches in KEGG and can belong to other species.

1. Tyrosine Transaminase (rxn37937_c), EC 2.6.1.1, 2.6.1.5, 2.6.1.57
   L-Tyrosine + 2-Oxoglutarate <-> p-hydroxyphenylpyruvate + L-Glutamate  (cytosol)
   Genes: srd:SD10_01250 or lmf:LMOf2365_1926 or pfu:PF0522 or lmf:LMOf2365_1954 or mdv:C5Q96_00430

2. R07501 (rxn23797_c), EC 2.1.1.-, 2.1.1.295
   2-Methyl-6-phytylquinol + S-Adenosyl-L-methionine -> 2,3-Dimethyl-5-phytylquinol + S-Adenosyl-homocysteine + H+  (cytosol)
   Genes: cyu:UCYN_02180

3. R08774 (rxn15783_c), EC 2.1.1.201
   2-Polyprenyl-6-methoxy-1,4-benzoquinone + S-Adenosyl-L-methionine <-> 2-Polyprenyl-3-methyl-6-methoxy-1,4-benzoquinone + S-Adenosyl-homocysteine + H+  (cytosol)
   Genes: ppac:PAP_00210 or lmo:lmo1931 or rip:RIEPE_0542 or rxy:Rxyl_1973

4. S-Adenosyl-L-Methione:Demethylmenaquinone Methyltransferase (rxn06831_c), EC 2.1.1.163
   2dmmq7 + S-Adenosyl-L-methionine <-> S-Adenosyl-homocysteine + H+ + mql7  (cytosol)
   Genes: ppac:PAP_00210 or lmo:lmo1931 or rip:RIEPE_0542 or rxy:Rxyl_1973

5. S-adenosyl-L-methione:demethylmenaquinol methyltransferase (rxn16584_c), EC 2.1.1.163
   Demethylmenaquinol + S-Adenosyl-L-methionine <-> S-Adenosyl-homocysteine + H+ + Menaquinol  (cytosol)
   Genes: ppac:PAP_00210 or lmo:lmo1931 or rip:RIEPE_0542 or rxy:Rxyl_1973

6. R05614 (rxn32357_c), EC 2.1.1.64
   2-Octaprenyl-3-methyl-5-hydroxy-6-methoxy-1,4-benzoquinone + S-Adenosyl-L-methionine <-> Ubiquinone-8 + S-Adenosyl-homocysteine + 3 H+  (cytosol)
   Genes: span:AWL63_07680 or caci:CLOAM1842

7. S-Adenosyl-L-Methionine:3-(All-Trans-Octaprenyl)Benzene-1,2-Diol 2-O-Methyltransferase (rxn03395_c), EC 2.1.1.222
   2-Octaprenyl-6-hydroxyphenol + S-Adenosyl-L-methionine <-> 2-Octaprenyl-6-methoxyphenol + S-Adenosyl-homocysteine + H+  (cytosol)
   Genes: span:AWL63_07680 or caci:CLOAM1842

8. S-Adenosyl-L-Methionine:3-Polyprenylcatechol 1-O-Methyltransferase; (rxn33220_c), EC 2.1.1.-, 2.1.1.222
   3-Polyprenylcatechol + S-Adenosyl-L-methionine <-> 2-Polyprenyl-6-methoxyphenol + S-Adenosyl-homocysteine + H+  (cytosol)
   Genes: span:AWL63_07680 or caci:CLOAM1842

9. R08781 (rxn15785_c), EC 2.1.1.114, 2.1.1.64
   2-Polyprenyl-3-methyl-5-hydroxy-6-methoxy-1,4-benzoquinone + S-Adenosyl-L-methionine <-> S-Adenosyl-homocysteine + Q  (cytosol)
   Genes: span:AWL63_07680 or caci:CLOAM1842

10. Nadh:Menaquinone Oxidoreductase (rxn11156_c), EC 1.6.5.2
   mql7 + NADH + H+ <-> Menaquinol + NAD  (cytosol)
   Genes: lmf:LMOf2365_1816 or lmf:LMOf2365_0474 or cpip:CJF12_05165 or dgi:Desgi_2643

11. rxn03397_c, EC 2.1.1.201
   2-Octaprenyl-6-methoxy-1,4-benzoquinone + S-Adenosyl-L-methionine -> 2-Octaprenyl-3-methyl-6-methoxy-1,4-benzoquinone + S-Adenosyl-homocysteine + H+  (cytosol)
   Genes: ppac:PAP_00210 or lmo:lmo1931 or rip:RIEPE_0542 or rxy:Rxyl_1973

12. 4-Hydroxybenzoyl-CoA hydrolase (rxn00965_c), EC 3.1.2.23
   4-Hydroxybenzoyl-CoA + H2O -> 4-Hydroxybenzoate + CoA + H+  (cytosol)
   Genes: pbb:AKN87_06390

13. Menf (rxn19940_c), EC 5.4.4.2, 5.4.99.6
   Chorismate <-> Isochorismate  (cytosol)
   Genes: lmf:LMOf2365_1700

14. Sephchc Synthase (rxn17648_c), EC 2.2.1.9
   2-Oxoglutarate + Isochorismate + H+ -> 2-Succinyl-5-enolpyruvyl-6-hydroxy-3-cyclohexene-1-carboxylate + CO2  (cytosol)
   Genes: lmf:LMOf2365_1699

15. 5-Enolpyruvoyl-6-Hydroxy-2-Succinylcyclohex-3-Ene-1-Carboxylate Pyruvate-Lyase [(1R,6R)-6-Hydroxy-2-Succinylcyclohexa-2,4-Diene-1-Carboxylate-Forming] (rxn25492_c), EC 4.2.99.20
   2-Succinyl-5-enolpyruvyl-6-hydroxy-3-cyclohexene-1-carboxylate -> SHCHC + Pyruvate  (cytosol)
   Genes: lmf:LMOf2365_1698

16. (1R,6R)-6-hydroxy-2-succinylcyclohexa-2,4-diene-1-carboxylate hydrolyase (2-succinylbenzoate-forming) (rxn20471_c), EC 4.2.1.113
   SHCHC -> H2O + Succinylbenzoate  (cytosol)
   Genes: lmf:LMOf2365_2493

17. O-Succinylbenzoate:CoA ligase (AMP-forming) (rxn02831_c), EC 6.2.1.26
   Succinylbenzoate + ATP + CoA -> Succinylbenzoyl-CoA + PPi + AMP + H+  (cytosol)
   Genes: lmog:BN389_17000

18. Naphthoate Synthase (rxn32673_c), EC 4.1.3.36
   H+ + Succinylbenzoyl-CoA <-> H2O + 1,4-Dihydroxy-2-naphthoyl-CoA  (cytosol)
   Genes: lmo:lmo1673

19. 1,4-dihydroxy-2-naphthoyl-CoA hydrolase (rxn25494_c), EC 3.1.2.28
   1,4-Dihydroxy-2-naphthoyl-CoA + H2O -> 1-4-Dihydroxy-2-naphthoate + CoA + H+  (cytosol)
   Genes: bsm:BSM4216_3067

20. rxn04673 (rxn04673_c), EC 2.5.1.-
   Phytyl diphosphate + 1-4-Dihydroxy-2-naphthoate -> Demethylphylloquinone + CO2 + PPi + 2 H+  (cytosol)
   Genes: cml:BN424_3470 or lmo:lmo1677

21. rxn04674 (rxn04674_c), EC 2.1.1.163
   Demethylphylloquinone + S-Adenosyl-L-methionine -> Vitamin K1 + S-Adenosyl-homocysteine + H+  (cytosol)
   Genes: ppac:PAP_00210 or lmo:lmo1931 or rip:RIEPE_0542 or rxy:Rxyl_1973

Genes: lmf:LMOf2365_1699, lmog:BN389_17000, lmf:LMOf2365_1816, lmf:LMOf2365_0474, cpip:CJF12_05165, dgi:Desgi_2643, lmf:LMOf2365_1698, srd:SD10_01250, lmf:LMOf2365_1926, pfu:PF0522, lmf:LMOf2365_1954, mdv:C5Q96_00430, cyu:UCYN_02180, lmf:LMOf2365_2493, bsm:BSM4216_3067, ppac:PAP_00210, lmo:lmo1931, rip:RIEPE_0542, rxy:Rxyl_1973, cml:BN424_3470, lmo:lmo1677, pbb:AKN87_06390, span:AWL63_07680, caci:CLOAM1842, lmo:lmo1673, lmf:LMOf2365_1700